Citric Acid Cycle in Escherichia coli str. K-12 substr. MG1655
Subsystem of m9-EX_glyc_e:5.0-deletion_Ar1_Ar2Context_Model (extrevaro/e-merlin), a genome-scale metabolic model of Escherichia coli str. K-12 substr. MG1655. It holds 8 reactions and 12 genes.
The model file names no subsystems; reactions are grouped by the subsystem or pathway that their identifiers have in BiGG, VMH, KEGG or MetaCyc, so a group may be only a fragment of its pathway.

1. Fumarase, EC 4.2.1.2
   Fumarate + H2O <=> L-Malate  (cytosol)
   Genes: fumC or fumA or fumB

2. Malate dehydrogenase, EC 1.1.1.299, 1.1.1.37
   L-Malate + NAD+ <=> H+ + NADH + Oxaloacetate  (cytosol)
   Genes: mdh

3. Citrate synthase, EC 2.3.3.1, 2.3.3.16, 2.3.3.3
   Acetyl-CoA + H2O + Oxaloacetate => Citrate + CoA + H+  (cytosol)
   Genes: gltA

4. Aconitase (half-reaction A, Citrate hydro-lyase), EC 4.2.1.3
   Citrate <=> Cis-Aconitate + H2O  (cytosol)
   Genes: acnB or acnA

5. Aconitase (half-reaction B, Isocitrate hydro-lyase), EC 4.2.1.3
   Cis-Aconitate + H2O <=> Isocitrate  (cytosol)
   Genes: acnB or acnA

6. Isocitrate dehydrogenase (NADP), EC 1.1.1.42
   Isocitrate + NADP+ <=> 2-Oxoglutarate + CO2 + NADPH  (cytosol)
   Genes: icd

7. Citrate lyase, EC 4.1.3.6
   Citrate => Acetate + Oxaloacetate  (cytosol)
   Genes: citX and citF and citE and citD

8. Malate oxidase, EC 1.1.5.4
   L-Malate + O2 <=> Hydrogen peroxide + Oxaloacetate  (cytosol)